GCA_040096145.1 (dienerlab/2026_strain_course): benzoyl-CoA degradation III (anaerobic)
Organism: an organism or community that the file does not name
4 reactions and 11 genes.

1. rxn03864 (rxn03864_c0), EC 1.1.1.-
   NAD + 2-Hydroxycyclohexane-1-carboxyl-CoA <=> H+ + NADH + 2-Oxocyclohexane-1-carbonyl-CoA  (cytosol)
   Genes: JBBMFH010000003_1_182 or JBBMFH010000003_1_183 or JBBMFH010000014_1_50 or JBBMFH010000020_1_54 or JBBMFH010000034_1_24

2. rxn03871 (rxn03871_c0), EC 3.1.2.-
   H2O + 2-Oxocyclohexane-1-carbonyl-CoA => 2 H+ + Pimeloyl-CoA  (cytosol)
   Genes: JBBMFH010000001_1_307

3. dicarboxylate 3oxoacyl-coa thiolase (c7:0) (rxn03866_c0), EC 2.3.1.-
   CoA + 3-Ketopimelyl-CoA <=> Acetyl-CoA + Glutaryl-CoA  (cytosol)
   Genes: JBBMFH010000024_1_6 or JBBMFH010000034_1_6 or JBBMFH010000047_1_14

4. dicarboxylate enoyl-coa hydratase (c7:0) (rxn03880_c0), EC 4.2.1.-
   H2O + 6-Carboxyhex-2-enoyl-CoA <=> 3-Hydroxypimelyl-CoA  (cytosol)
   Genes: JBBMFH010000001_1_377 or JBBMFH010000024_1_5